1263761.3 (emmamglass/Bacterial_Pathogens_GENRE_Database): Ubiquinone and other terpenoid-quinone biosynthesis
Organism: Mycoplasmoides pneumoniae 39443
3 reactions and 2 genes.
The model file names no subsystems; reactions are grouped by the subsystem or pathway that their identifiers have in BiGG, VMH, KEGG or MetaCyc, so a group may be only a fragment of its pathway.
Gene identifiers with a prefix, such as smd:Smed_3499, appear to be sequence matches in KEGG and can belong to other species.

reaction | equation | compartment | EC | gene rule | PMID
Nadh:Menaquinone Oxidoreductase | mql7 + NADH + H+ <-> Menaquinol + NAD | cytosol | 1.6.5.2 | smd:Smed_3499 | -
Nadh:Phylloquinone Oxidoreductase | Vitamin K1 + AH2 <-> Phytonadiol + A | cytosol | 1.6.5.2 | smd:Smed_3499 | -
Tyrosine Transaminase | 2-Oxoglutarate + L-Tyrosine <-> p-hydroxyphenylpyruvate + L-Glutamate | cytosol | 2.6.1.1, 2.6.1.5, 2.6.1.57 | mdv:C5Q96_00430 | -